# Histidine metabolism - Streptomyces malaysiensis subsp. malaysiensis CGMCC0516
KEGG pathway sauo00340
Organism: Streptomyces malaysiensis subsp. malaysiensis CGMCC0516 (Prokaryotes > Bacteria > Actinomycetota > Streptomyces)
Genes are placed on KEGG's reference pathway by orthology. The organism may not use every step.
Only part of this genome's gene assignments is listed here.
Class: Metabolism > Amino acid metabolism

Histidine biosynthesis, PRPP => histidine (module M00026, complete in this genome)
Step 1: 5-Phospho-alpha-D-ribose 1-diphosphate <=> 1-(5-Phospho-D-ribosyl)-ATP. 1-(5-Phospho-D-ribosyl)-ATP + Diphosphate <=> ATP + 5-Phospho-alpha-D-ribose 1-diphosphate (R01071, EC 2.4.2.17). Catalysed by ATP phosphoribosyltransferase: BV401_36835.
Step 2: 1-(5-Phospho-D-ribosyl)-ATP => Phosphoribosyl-AMP. 1-(5-Phospho-D-ribosyl)-ATP + H2O <=> Phosphoribosyl-AMP + Diphosphate (R04035, EC 3.6.1.31). Catalysed by phosphoribosyl-ATP pyrophosphohydrolase: BV401_36830.
Step 3: Phosphoribosyl-AMP => 5-(5-Phospho-D-ribosylaminoformimino)-1-(5-phosphoribosyl)-imidazole-4-carboxamide. Phosphoribosyl-AMP + H2O <=> 5-(5-Phospho-D-ribosylaminoformimino)-1-(5-phosphoribosyl)-imidazole-4-carboxamide (R04037, EC 3.5.4.19). Catalysed by phosphoribosyl-AMP cyclohydrolase: BV401_13325.
Step 4: 5-(5-Phospho-D-ribosylaminoformimino)-1-(5-phosphoribosyl)-imidazole-4-carboxamide <=> N-(5'-Phospho-D-1'-ribulosylformimino)-5-amino-1-(5''-phospho-D-ribosyl)-4-imidazolecarboxamide (R04640, EC 5.3.1.16). Catalysed by phosphoribosyl isomerase A: BV401_13390.
Step 5: N-(5'-Phospho-D-1'-ribulosylformimino)-5-amino-1-(5''-phospho-D-ribosyl)-4-imidazolecarboxamide => D-erythro-1-(Imidazol-4-yl)glycerol 3-phosphate. N-(5'-Phospho-D-1'-ribulosylformimino)-5-amino-1-(5''-phospho-D-ribosyl)-4-imidazolecarboxamide + L-Glutamine <=> D-erythro-1-(Imidazol-4-yl)glycerol 3-phosphate + 1-(5'-Phosphoribosyl)-5-amino-4-imidazolecarboxamide + L-Glutamate (R04558, EC 4.3.2.10). Catalysed by imidazole glycerol-phosphate synthase subunit HisF: BV401_13380; imidazole glycerol-phosphate synthase subunit HisH: BV401_13395.
Step 6: D-erythro-1-(Imidazol-4-yl)glycerol 3-phosphate => 3-(Imidazol-4-yl)-2-oxopropyl phosphate. D-erythro-1-(Imidazol-4-yl)glycerol 3-phosphate <=> 3-(Imidazol-4-yl)-2-oxopropyl phosphate + H2O (R03457, EC 4.2.1.19). Catalysed by imidazoleglycerol-phosphate dehydratase: BV401_13400.
Step 7: 3-(Imidazol-4-yl)-2-oxopropyl phosphate <=> L-Histidinol phosphate. L-Histidinol phosphate + 2-Oxoglutarate <=> 3-(Imidazol-4-yl)-2-oxopropyl phosphate + L-Glutamate (R03243, EC 2.6.1.9). Catalysed by histidinol-phosphate aminotransferase: BV401_01175, BV401_03755, BV401_04860, BV401_12560, BV401_13405, BV401_22805.
Step 8: L-Histidinol phosphate => L-Histidinol. L-Histidinol phosphate + H2O <=> L-Histidinol + Orthophosphate (R03013, EC 3.1.3.15). Catalysed by histidinol-phosphatase: BV401_29640.
Step 9: L-Histidinol => L-Histidinal. L-Histidinol + NAD+ <=> L-Histidinal + NADH + H+ (R03012, EC 1.1.1.23). Catalysed by histidinol dehydrogenase: BV401_13410.
Step 10: L-Histidinal => L-Histidine. L-Histidinal + H2O + NAD+ <=> L-Histidine + NADH + H+ (R01163, EC 1.1.1.23). Catalysed by histidinol dehydrogenase: BV401_13410.

Ergothioneine biosynthesis, bacteria, histidine => ergothioneine (module M01062, partly present)
Step 1: L-Glutamate + L-Cysteine => gamma-L-Glutamyl-L-cysteine. ATP + L-Glutamate + L-Cysteine <=> ADP + Orthophosphate + gamma-L-Glutamyl-L-cysteine (R00894, EC 6.3.2.2). Catalysed by glutamate---cysteine ligase: BV401_40785.
Step 2: New starting compound: L-Histidine => Hercynine. L-Histidine + 3 S-Adenosyl-L-methionine + H+ <=> Hercynine + 3 S-Adenosyl-L-homocysteine (R01169, EC 2.1.1.44). Catalysed by L-histidine Nalpha-methyltransferase: BV401_40770.
Step 3: gamma-L-Glutamyl-L-cysteine + Hercynine => gamma-L-Glutamyl-S-(hercyn-2-yl)-L-cysteine S-oxide. Hercynine + gamma-L-Glutamyl-L-cysteine + Oxygen <=> gamma-L-Glutamyl-S-(hercyn-2-yl)-L-cysteine S-oxide + H2O (R11013, EC 1.14.99.50). Catalysed by gamma-glutamyl hercynylcysteine S-oxide synthase: BV401_40780.
Step 4: gamma-L-Glutamyl-S-(hercyn-2-yl)-L-cysteine S-oxide => S-(Hercyn-2-yl)-L-cysteine S-oxide. gamma-L-Glutamyl-S-(hercyn-2-yl)-L-cysteine S-oxide + H2O <=> S-(Hercyn-2-yl)-L-cysteine S-oxide + L-Glutamate (R11021, EC 3.5.1.118). Catalysed by gamma-glutamyl hercynylcysteine S-oxide hydrolase: BV401_40775.
Step 5: S-(Hercyn-2-yl)-L-cysteine S-oxide => Ergothioneine. Reaction R11023.

Histidine degradation, histidine => N-formiminoglutamate => glutamate (module M00045, partly present)
Step 1: L-Histidine => Urocanate. L-Histidine <=> Urocanate + Ammonia (R01168, EC 4.3.1.3). Catalysed by histidine ammonia-lyase: BV401_19395, BV401_19625.
Step 2: Urocanate => 4-Imidazolone-5-propanoate. 4-Imidazolone-5-propanoate <=> Urocanate + H2O (R02914, EC 4.2.1.49). Catalysed by urocanate hydratase: BV401_19355.
Step 3: 4-Imidazolone-5-propanoate => N-Formimino-L-glutamate. 4-Imidazolone-5-propanoate + H2O <=> N-Formimino-L-glutamate (R02288, EC 3.5.2.7). Catalysed by imidazolonepropionase: BV401_19340.
Step 4: N-Formimino-L-glutamate => N-Formyl-L-glutamate. Reaction R02286.
Step 5: N-Formyl-L-glutamate => L-Glutamate. Reaction R00525.

Further reactions
* Imidazole-4-acetaldehyde => Imidazole-4-acetate. Imidazole-4-acetaldehyde + NAD+ + H2O <=> Imidazole-4-acetate + NADH + H+ (R04065, EC 1.2.1.3). Catalysed by aldehyde dehydrogenase (NAD+): BV401_14780, BV401_21455.
* N-Methylhistamine => Methylimidazole acetaldehyde. N-Methylhistamine + H2O + Oxygen <=> Methylimidazole acetaldehyde + Ammonia + Hydrogen peroxide (R04674, EC 1.4.3.4). Catalysed by monoamine oxidase: BV401_08580.

Modules complete in this genome
* Histidine biosynthesis, PRPP => histidine (M00026)
